AGORA2 Vibrio mimicus MB 451: CoA synthesis
Organism: Vibrio mimicus MB 451
13 reactions and 11 genes.

1. ATP:Pantothenate 4-Phosphotransferase, EC 2.7.1.33
   ATP + pantetheine <=> ADP + proton + Pantetheine 4-phosphate  (cytosol)
   Genes: 675806.3.2311_7.peg

2. Phosphopantetheine Adenylyltransferase (Ec 2.7.7.3)
   ATP + proton + Pantetheine 4-phosphate => Dephospho-CoA + Diphosphate  (cytosol)
   Genes: 675806.3.2422_15.peg

3. Dephospho Coenzyme A Kinase, EC 2.7.1.24
   ATP + Dephospho-CoA => ADP + Coenzyme A + proton  (cytosol)
   Genes: 675806.3.322_12.peg

4. 2 dehydropantoate formaldehyde lyase 3 methyl 2 oxobutanoate forming
   2-Dehydropantoate <=> 3-methyl-2-oxobutanoate + formaldehyde  (cytosol)
   Genes: g.2920.peg.1660

5. 3-methyl-2-oxobutanoate hydroxymethyltransferase, EC 2.1.2.11
   3-methyl-2-oxobutanoate + Water + 5,10-Methylenetetrahydrofolate => 2-Dehydropantoate + 5,6,7,8-Tetrahydrofolate  (cytosol)
   Genes: 675806.3.2051.peg

6. 2-dehydropantoate 2-reductase, EC 1.1.1.169
   2-Dehydropantoate + proton + Nicotinamide adenine dinucleotide phosphate - reduced => Nicotinamide adenine dinucleotide phosphate + (R)-Pantoate  (cytosol)
   Genes: 675806.3.428.peg

7. pantothenate synthase, EC 6.3.2.1
   beta-alanine + ATP + (R)-Pantoate => AMP + proton + (R)-Pantothenate + Diphosphate  (cytosol)
   Genes: 675806.3.2052.peg

8. Pantothenate Kinase, EC 2.7.1.33
   ATP + (R)-Pantothenate => D-4-Phosphopantothenate + ADP + proton  (cytosol)
   Genes: 675806.3.2311_7.peg

9. Phosphopantothenate-Cysteine Ligase, EC 6.3.2.-, 6.3.2.5
   D-4-Phosphopantothenate + ATP + L-cysteine => N-((R)-4-Phosphopantothenoyl)-L-cysteine + AMP + proton + Diphosphate  (cytosol)
   Genes: 675806.3.peg.2429

10. Phosphopantothenoylcysteine Decarboxylase, EC 4.1.1.36
   N-((R)-4-Phosphopantothenoyl)-L-cysteine + proton => Carbon dioxide + Pantetheine 4-phosphate  (cytosol)
   Genes: 675806.3.2429.peg

11. (R)-4-Phosphopantothenate:L-Cysteine Ligase Ec:6.3.2.5
   D-4-Phosphopantothenate + CTP + L-cysteine => N-((R)-4-Phosphopantothenoyl)-L-cysteine + CMP + proton + Diphosphate  (cytosol)
   Genes: 675806.3.2429.peg

12. acyl-carrier protein synthase, EC 2.7.8.7
   apoprotein + Coenzyme A => acyl carrier protein + proton + adenosine 3,5-bismonophosphate(4-)  (cytosol)
   Genes: g.2920.peg.2490

13. [acyl-carrier-protein] phosphodiesterase, EC 3.1.4.14
   acyl carrier protein + Water => apoprotein + proton + Pantetheine 4-phosphate  (cytosol)
   Genes: g.2920.peg.3169

Genes: g.2920.peg.1660, g.2920.peg.2490, g.2920.peg.3169, 675806.3.322_12.peg, 675806.3.428.peg, 675806.3.2051.peg, 675806.3.2052.peg, 675806.3.2311_7.peg, 675806.3.2429.peg, 675806.3.peg.2429, 675806.3.2422_15.peg